Gut microbiome atlas model msp_0151: Pyrimidine metabolism
Organism: Butyricimonas synergistica 2 (metagenomic species pangenome msp_0151)
46 reactions.
The model file names no subsystems; reactions are grouped by the subsystem or pathway that their identifiers have in BiGG, VMH, KEGG or MetaCyc, so a group may be only a fragment of its pathway.

1. UDPglucose pyrophosphohydrolase, EC 3.6.1.8, 3.6.1.9, 3.6.1.45
   H2O + UDP-glucose => Glucose-1-phosphate + UMP  (cytosol)

2. ATP:nucleoside-phosphate phosphotransferase, EC 2.7.4.4, 2.7.4.14, 2.7.4.22, 2.7.4.-
   ATP + UMP <=> ADP + UDP  (cytosol)

3. Uridine 5'-monophosphate phosphohydrolase, EC 3.1.3.5, 3.1.3.5
   H2O + UMP => Phosphate + H+ + Uridine  (cytosol)

4. ATP:uridine 5'-phosphotransferase, EC 2.7.1.48
   ATP + Uridine => ADP + UMP  (cytosol)

5. UTP:uridine 5'-phosphotransferase, EC 2.7.1.48
   UTP + Uridine => UDP + UMP  (cytosol)

6. GTP:uridine 5'-phosphotransferase, EC 2.7.1.48
   GTP + Uridine => GDP + UMP  (cytosol)

7. ITP:uridine 5'-phosphotransferase, EC 2.7.1.48
   ITP + Uridine => IDP + UMP  (cytosol)

8. Uridine:orthophosphate ribosyltransferase, EC 2.4.2.2, 2.4.2.3
   Phosphate + H+ + Uridine <=> Uracil + Ribose 1-phosphate  (cytosol)

9. UMP:pyrophosphate phosphoribosyltransferase, EC 2.4.2.9
   Uracil + PRPP => PPi + UMP  (cytosol)

10. deoxyuridine:orthophosphate 2-deoxy-D-ribosyltransferase, EC 2.4.2.1, 2.4.2.4, 2.4.2.23, 2.4.2.2
   Phosphate + H+ + Deoxyuridine <=> Uracil + deoxyribose-1-phosphate  (cytosol)

11. Thymidine:orthophosphate deoxyribosyltransferase, EC 2.4.2.4
   Phosphate + H+ + Thymidine <=> Thymine + deoxyribose-1-phosphate  (cytosol)

12. Cytidine:orthophosphate alpha-D-ribosyltransferase, EC 2.4.2.2
   Phosphate + H+ + Cytidine <=> Cytosine + Ribose 1-phosphate  (cytosol)

13. Cytidine-5'-monophosphate phosphoribo(deoxyribo)hydrolase, EC 3.2.2.10
   H2O + CMP <=> ribose-5-phosphate + Cytosine  (cytosol)

14. dGTP:uridine 5'-phosphotransferase, EC 2.7.1.48
   dGTP + Uridine => UMP + dGDP  (cytosol)

15. dUTP:uridine 5'-phosphotransferase, EC 2.7.1.48
   Uridine + dUTP => UMP + dUDP  (cytosol)

16. Cytidine-5'-monophosphate phosphohydrolase, EC 3.1.3.5, 3.1.3.5
   H2O + CMP => Phosphate + H+ + Cytidine  (cytosol)

17. ATP:cytidine 5'-phosphotransferase, EC 2.7.1.48
   ATP + Cytidine => ADP + CMP  (cytosol)

18. UTP:cytidine 5'-phosphotransferase, EC 2.7.1.48
   UTP + Cytidine => UDP + CMP  (cytosol)

19. GTP:cytidine 5'-phosphotransferase, EC 2.7.1.48
   GTP + Cytidine => GDP + CMP  (cytosol)

20. ITP:cytidine 5'-phosphotransferase, EC 2.7.1.48
   ITP + Cytidine => CMP + IDP  (cytosol)

21. Cytidine aminohydrolase, EC 3.5.4.5
   H2O + H+ + Cytidine => NH3 + Uridine  (cytosol)

22. dGTP:cytidine 5'-phosphotransferase, EC 2.7.1.48
   dGTP + Cytidine => CMP + dGDP  (cytosol)

23. dUTP:cytidine 5'-phosphotransferase, EC 2.7.1.48
   dUTP + Cytidine => CMP + dUDP  (cytosol)

24. ATP:CMP phosphotransferase, EC 2.7.4.14
   ATP + CMP <=> ADP + CDP  (cytosol)

25. UTP:ammonia ligase(ADP-forming), EC 6.3.4.2
   ATP + NH3 + UTP <=> ADP + Phosphate + CTP + 2 H+  (cytosol)

26. CTP pyrophosphohydrolase, EC 3.6.1.8
   H2O + CTP => PPi + CMP  (cytosol)

27. UTP:ammonia ligase(ADP-forming), EC 6.3.4.2
   H2O + ATP + L-Glutamine + UTP => ADP + Phosphate + L-Glutamate + CTP + 2 H+  (cytosol)

28. Carbon-dioxide:L-glutamine amido-ligase (ADP-forming,, EC 6.3.5.5
   H2O + 2 ATP + L-Glutamine + H2CO3 => 2 ADP + Phosphate + L-Glutamate + H+ + Carbamoylphosphate  (cytosol)

29. Carbamoyl-phosphate:L-aspartate carbamoyltransferase, EC 2.1.3.2
   L-Aspartate + Carbamoylphosphate => Phosphate + 2 H+ + N-Carbamoyl-L-aspartate  (cytosol)

30. (S)-Dihydroorotate amidohydrolase, EC 3.5.2.3
   H2O + S-Dihydroorotate <=> H+ + N-Carbamoyl-L-aspartate  (cytosol)

31. Uridine triphosphate pyrophosphohydrolase, EC 3.6.1.8, 3.6.1.19
   H2O + UTP => PPi + UMP  (cytosol)

32. ATP:dTMP phosphotransferase, EC 2.7.4.12, 2.7.4.9
   ATP + dTMP <=> ADP + dTDP  (cytosol)

33. Deoxycytidine aminohydrolase, EC 3.5.4.14, 3.5.4.5
   H2O + H+ + Deoxycytidine => NH3 + Deoxyuridine  (cytosol)

34. ATP:deoxyuridine 5'-phosphotransferase, EC 2.7.1.21
   ATP + Deoxyuridine => ADP + dUMP  (cytosol)

35. 5'-nucleotidase (dUMP), EC 3.1.3.5, 3.1.3.5
   H2O + dUMP => Phosphate + H+ + Deoxyuridine  (cytosol)

36. 2',3'-Cyclic UMP 3'-nucleotidohydrolase, EC 3.1.4.16
   H2O + 2',3'-Cyclic UMP => 3'-UMP  (cytosol)

37. Uridine 3'-monophosphate phosphohydrolase, EC 3.1.3.6
   H2O + 3'-UMP => Phosphate + H+ + Uridine  (cytosol)

38. 2',3'-Cyclic CMP 3'-nucleotidohydrolase, EC 3.1.4.16
   H2O + 2',3'-Cyclic CMP => 3'-CMP  (cytosol)

39. Cytidine 3'-phosphate phosphohydrolase, EC 3.1.3.6
   H2O + 3'-CMP => Phosphate + H+ + Cytidine  (cytosol)

40. Ribonucleotide reductase: UTP, EC 1.17.4.2
   UTP + trdrd => H2O + dUTP + trdox  (cytosol)

41. dUTP nucleotidohydrolase, EC 3.6.1.19, 3.6.1.23
   H2O + dUTP => PPi + dUMP  (cytosol)

42. TRDR, EC 1.6.4.5, 1.8.1.9
   NADP + trdrd => NADPH + H+ + trdox  (cytosol)

43. 2'-Deoxyuridine 5'-diphosphate:oxidized-thioredoxin, EC 1.17.4.1
   UDP + trdrd => H2O + dUDP + trdox  (cytosol)

44. (S)-Dihydroorotate:oxygen oxidoreductase, EC 1.3.3.1, 1.3.99.11
   O2 + S-Dihydroorotate => H2O2 + Orotate  (cytosol)

45. (S)-Dihydroorotate:(acceptor) oxidoreductase, EC 1.3.1.14, 1.3.99.11, 1.3.3.2
   NADH + H+ + Orotate => NAD + S-Dihydroorotate  (cytosol)

46. Orotidine-5'-phosphate:pyrophosphate phosphoribosyltransferase, EC 2.4.2.10
   PRPP + Orotate => PPi + Orotidylic acid  (cytosol)